Isoquinoline alkaloid biosynthesis in Cronobacter sakazakii SP291
Subsystem of Path2Models BMID000000142139, a genome-scale metabolic model of Cronobacter sakazakii SP291. It holds 2 reactions and 2 genes.
The model assigns no subsystems; reactions are grouped by the KEGG pathway of their KEGG reaction, so a group may be only a fragment of its pathway. Arrows are two-way because the pipeline did not curate directions.

1. L-tyrosine:2-oxoglutarate aminotransferase, EC 2.6.1.1, 2.6.1.5, 2.6.1.57, 2.6.1.9
   2-oxoglutarate + L-tyrosine zwitterion <-> 3-(4-hydroxyphenyl)pyruvate + L-glutamate  (intracellular)
   Genes: CSSP291_05695 or CSSP291_00455
   KEGG R00734

2. L-Tyrosine:oxygen oxidoreductase (deaminating), EC 1.4.3.2
   H(+) + H2O + dioxygen + L-tyrosine zwitterion <-> H(+) + NH4(+) + 3-(4-hydroxyphenyl)pyruvate + hydrogen peroxide  (intracellular)
   Genes: CSSP291_00455 or CSSP291_05695
   KEGG R00729

Genes: CSSP291_05695, CSSP291_00455